Pathway: Flagellar assembly - Pantoea sp. MT58
KEGG pathway pamt02040
Organism: Pantoea sp. MT58 (Prokaryotes > Bacteria > Enterobacteria > Pantoea)
The steps and any description are KEGG's general ones. This genome's genes are matched to them by orthology.
Only part of this genome's gene assignments is listed here.
Class: Cellular Processes > Cell motility

[Genes]
  flgB (IAI47_12165): flagellar basal-body rod protein FlgB [K02387]
  flgC (IAI47_12160): flagellar basal-body rod protein FlgC [K02388]
  flgD (IAI47_12155): flagellar basal-body rod modification protein FlgD [K02389]
  flgE (IAI47_12150): flagellar hook protein FlgE [K02390]
  flgG (IAI47_12140): flagellar basal-body rod protein FlgG [K02392]
  flgH (IAI47_12135): flagellar L-ring protein FlgH [K02393]
  flgJ (IAI47_12125): peptidoglycan hydrolase FlgJ [K02395]
  flgK (IAI47_12120): flagellar hook-associated protein 1 [K02396]
  flgL (IAI47_12115): flagellar hook-associated protein 3 FlgL [K02397]
  flgM (IAI47_12175): negative regulator of flagellin synthesis FlgM [K02398]
  flgN (IAI47_12180): flagellar biosynthesis protein FlgN [K02399]
  flhA (IAI47_08350): flagellar biosynthesis protein FlhA [K02400]
  flhB (IAI47_08345): flagellar biosynthesis protein FlhB [K02401]
  flhC (IAI47_08285): flagellar transcriptional activator FlhC [K02402]
  flhD (IAI47_08280): flagellar transcriptional activator FlhD [K02403]
  fliD (IAI47_08140): flagellar hook-associated protein 2 [K02407]
  fliE (IAI47_08035): flagellar hook-basal body complex protein FliE [K02408]
  fliF (IAI47_08030): flagellar M-ring protein FliF [K02409]
  fliG (IAI47_08025): flagellar motor switch protein FliG [K02410]
  fliH (IAI47_08020): flagellar assembly protein FliH [K02411]
  fliI (IAI47_08015): flagellum-specific ATP synthase [K02412; EC 7.4.2.8]
  fliJ (IAI47_08010): flagellar protein FliJ [K02413]
  fliL (IAI47_08000): flagellar protein FliL [K02415]
  fliM (IAI47_07995): flagellar motor switch protein FliM [K02416]
  fliN (IAI47_07990): flagellar motor switch protein FliN [K02417]
  fliO (IAI47_07985): flagellar protein FliO/FliZ [K02418]
  fliP (IAI47_07980): flagellar biosynthesis protein FliP [K02419]
  fliQ (IAI47_07975): flagellar biosynthesis protein FliQ [K02420]
  fliR (IAI47_07970): flagellar biosynthesis protein FliR [K02421]
  fliS (IAI47_08135): flagellar secretion chaperone FliS [K02422]
  fliT (IAI47_08130): flagellar protein FliT [K02423]
  tcyJ (IAI47_08175): L-cystine transport system substrate-binding protein [K02424]
  motA (IAI47_08290): chemotaxis protein MotA [K02556]
  motB (IAI47_08295): chemotaxis protein MotB [K02557]
  rpoD (IAI47_03050): RNA polymerase primary sigma factor [K03086]
  rpoN (IAI47_17185): RNA polymerase sigma-54 factor [K03092]
